Cardiolipin Biosynthesis CL(i-13:0/16:0/a-17:0/a-17:0) (SMP0686781)

Organism: Rattus norvegicus
Category: Metabolite Pathway / Metabolic
Propagated by homology from SMP0235521

Summary:
Cardiolipin (CL) is an important component of the inner mitochondrial membrane where it constitutes about 20% of the total lipid composition. It is essential for the optimal function of numerous enzymes that are involved in mitochondrial energy metabolism (Wikipedia). Cardiolipin biosynthesis occurs mainly in the mitochondria, but there also exists an alternative synthesis route for CDP-diacylglycerol that takes place in the endoplasmic reticulum. This second route may supplement this pathway. All membrane-localized enzymes are coloured dark green in the image. First, dihydroxyacetone phosphate (or glycerone phosphate) from glycolysis is used by the cytosolic enzyme glycerol-3-phosphate dehydrogenase [NAD(+)] to synthesize sn-glycerol 3-phosphate. Second, the mitochondrial outer membrane enzyme glycerol-3-phosphate acyltransferase esterifies an acyl-group to the sn-1 position of sn-glycerol 3-phosphate to form 1-acyl-sn-glycerol 3-phosphate (lysophosphatidic acid or LPA). Third, the enzyme 1-acyl-sn-glycerol-3-phosphate acyltransferase converts LPA into phosphatidic acid (PA or 1,2-diacyl-sn-glycerol 3-phosphate) by esterifying an acyl-group to the sn-2 position of the glycerol backbone. PA is then transferred to the inner mitochondrial membrane to continue cardiolipin synthesis. Fourth, magnesium-dependent phosphatidate cytidylyltransferase catalyzes the conversion of PA into CDP-diacylglycerol. Fifth, CDP-diacylglycerol--glycerol-3-phosphate 3-phosphatidyltransferase synthesizes phosphatidylglycerophosphate (PGP). Sixth, phosphatidylglycerophosphatase and protein-tyrosine phosphatase dephosphorylates PGP to form phosphatidylglycerol (PG). Last, cardiolipin synthase catalyzes the synthesis of cardiolipin by transferring a phosphatidyl group from a second CDP-diacylglycerol to PG. It requires a divalent metal cation cofactor.

References:
PMID 15057822, PMID 22673903, PMID 15489334, PMID 15632090